# Valine, leucine and isoleucine biosynthesis - Escherichia coli DH1
KEGG pathway edj00290
Organism: Escherichia coli DH1 (Prokaryotes > Bacteria > Enterobacteria > Escherichia)
Projected from a reference pathway through KEGG orthologs, so not all of it need apply to this organism.
Class: Metabolism > Amino acid metabolism

Valine/isoleucine biosynthesis, pyruvate => valine / 2-oxobutanoate => isoleucine (module M00019, complete in this genome):
Step 1: Pyruvate => (S)-2-Acetolactate. (S)-2-Acetolactate + CO2 <=> 2 Pyruvate (R00226, EC 2.2.1.6). Catalysed by acetolactate synthase I/II/III large subunit: ilvI (ECDH1ME8569_0075), ilvB (ECDH1ME8569_3556), ilvG (ECDH1ME8569_3648); acetolactate synthase I/III small subunit: ilvH (ECDH1ME8569_0076), ilvN (ECDH1ME8569_3555); acetolactate synthase II small subunit: ilvM (ECDH1ME8569_3650).
Step 2: (S)-2-Acetolactate <=> 3-Hydroxy-3-methyl-2-oxobutanoic acid (R05071, EC 1.1.1.86). Catalysed by ketol-acid reductoisomerase: ilvC (ECDH1ME8569_3655).
Step 3: 3-Hydroxy-3-methyl-2-oxobutanoic acid <=> (R)-2,3-Dihydroxy-3-methylbutanoate. (R)-2,3-Dihydroxy-3-methylbutanoate + NADP+ <=> 3-Hydroxy-3-methyl-2-oxobutanoic acid + NADPH + H+ (R04440, EC 1.1.1.86). Catalysed by ketol-acid reductoisomerase: ilvC.
* Alternative to steps 2-3: (S)-2-Acetolactate => (R)-2,3-Dihydroxy-3-methylbutanoate. (R)-2,3-Dihydroxy-3-methylbutanoate + NADP+ <=> (S)-2-Acetolactate + NADPH + H+ (R04439, EC 1.1.1.86). Catalysed by ketol-acid reductoisomerase: ilvC.
Step 4: (R)-2,3-Dihydroxy-3-methylbutanoate => 3-Methyl-2-oxobutanoic acid. (R)-2,3-Dihydroxy-3-methylbutanoate <=> 3-Methyl-2-oxobutanoic acid + H2O (R04441, EC 4.2.1.9). Catalysed by dihydroxy-acid dehydratase: ilvD (ECDH1ME8569_3652).
Step 5: 3-Methyl-2-oxobutanoic acid => L-Valine. L-Valine + 2-Oxoglutarate <=> 3-Methyl-2-oxobutanoic acid + L-Glutamate (R01214, EC 2.6.1.42). Catalysed by branched-chain amino acid aminotransferase: ilvE (ECDH1ME8569_3651).
Step 6: New starting compound: 2-Oxobutanoate => (S)-2-Aceto-2-hydroxybutanoate. Pyruvate + 2-Oxobutanoate <=> (S)-2-Aceto-2-hydroxybutanoate + CO2 (R08648, EC 2.2.1.6). Catalysed by acetolactate synthase I/II/III large subunit: ilvI, ilvB, ilvG; acetolactate synthase I/III small subunit: ilvH, ilvN; acetolactate synthase II small subunit: ilvM.
Step 7: (S)-2-Aceto-2-hydroxybutanoate <=> (R)-3-Hydroxy-3-methyl-2-oxopentanoate (R05069, EC 1.1.1.86). Catalysed by ketol-acid reductoisomerase: ilvC.
Step 8: (R)-3-Hydroxy-3-methyl-2-oxopentanoate <=> (R)-2,3-Dihydroxy-3-methylpentanoate. (R)-2,3-Dihydroxy-3-methylpentanoate + NADP+ <=> (R)-3-Hydroxy-3-methyl-2-oxopentanoate + NADPH + H+ (R05068, EC 1.1.1.86). Catalysed by ketol-acid reductoisomerase: ilvC.
Step 9: (R)-2,3-Dihydroxy-3-methylpentanoate => (S)-3-Methyl-2-oxopentanoic acid. (R)-2,3-Dihydroxy-3-methylpentanoate <=> (S)-3-Methyl-2-oxopentanoic acid + H2O (R05070, EC 4.2.1.9). Catalysed by dihydroxy-acid dehydratase: ilvD.
Step 10: (S)-3-Methyl-2-oxopentanoic acid => L-Isoleucine. L-Isoleucine + 2-Oxoglutarate <=> (S)-3-Methyl-2-oxopentanoic acid + L-Glutamate (R02199, EC 2.6.1.42). Catalysed by branched-chain amino acid aminotransferase: ilvE.

Leucine biosynthesis, 2-oxoisovalerate => 2-oxoisocaproate (module M00432, complete in this genome):
Step 1: 3-Methyl-2-oxobutanoic acid + Acetyl-CoA => alpha-Isopropylmalate. alpha-Isopropylmalate + CoA <=> Acetyl-CoA + 3-Methyl-2-oxobutanoic acid + H2O (R01213, EC 2.3.3.13). Catalysed by 2-isopropylmalate synthase: leuA (ECDH1ME8569_0072).
Step 2: alpha-Isopropylmalate <=> (2R,3S)-3-Isopropylmalate. alpha-Isopropylmalate <=> 2-Isopropylmaleate + H2O (R03968, EC 4.2.1.33). Catalysed by 3-isopropylmalate/(R)-2-methylmalate dehydratase large subunit: leuC (ECDH1ME8569_0070); 3-isopropylmalate/(R)-2-methylmalate dehydratase small subunit: leuD (ECDH1ME8569_0069). Then: (2R,3S)-3-Isopropylmalate <=> 2-Isopropylmaleate + H2O (R04001, EC 4.2.1.33). Catalysed by 3-isopropylmalate/(R)-2-methylmalate dehydratase large subunit: leuC; 3-isopropylmalate/(R)-2-methylmalate dehydratase small subunit: leuD.
Step 3: (2R,3S)-3-Isopropylmalate => 4-Methyl-2-oxopentanoate. (2R,3S)-3-Isopropylmalate + NAD+ <=> (2S)-2-Isopropyl-3-oxosuccinate + NADH + H+ (R04426, EC 1.1.1.85). Catalysed by 3-isopropylmalate dehydrogenase: leuB (ECDH1ME8569_0071). Then: 4-Methyl-2-oxopentanoate + CO2 <=> (2S)-2-Isopropyl-3-oxosuccinate (R01652). Non-enzymatic.

Isoleucine biosynthesis, pyruvate => 2-oxobutanoate (module M00535, partly present):
Step 1: Pyruvate => (R)-2-Methylmalate. Reaction R07399. No gene is listed for this step.
Step 2: (R)-2-Methylmalate => 2-Methylmaleate. (R)-2-Methylmalate <=> 2-Methylmaleate + H2O (R03896, EC 4.2.1.35). Catalysed by 3-isopropylmalate/(R)-2-methylmalate dehydratase large subunit: leuC; 3-isopropylmalate/(R)-2-methylmalate dehydratase small subunit: leuD.
Step 3: 2-Methylmaleate => D-erythro-3-Methylmalate. 2-Methylmaleate + H2O <=> D-erythro-3-Methylmalate (R03898, EC 4.2.1.35). Catalysed by 3-isopropylmalate/(R)-2-methylmalate dehydratase large subunit: leuC; 3-isopropylmalate/(R)-2-methylmalate dehydratase small subunit: leuD.
Step 4: D-erythro-3-Methylmalate => 2-Oxobutanoate. 2-Oxobutanoate + CO2 + NADH + H+ <=> D-erythro-3-Methylmalate + NAD+ (R00994, EC 1.1.1.85). Catalysed by 3-isopropylmalate dehydrogenase: leuB.

Further reactions:
* L-Threonine => 2-Oxobutanoate. L-Threonine <=> 2-Oxobutanoate + Ammonia (R00996, EC 4.3.1.19). Catalysed by threonine dehydratase: tdcB (ECDH1ME8569_3010), ilvA (ECDH1ME8569_3653).
* 3-Methyl-2-oxobutanoic acid <=> L-Valine. L-Valine + Pyruvate <=> 3-Methyl-2-oxobutanoic acid + L-Alanine (R01215, EC 2.6.1.66). Catalysed by valine--pyruvate aminotransferase: avtA (ECDH1ME8569_3453); alanine-synthesizing transaminase: yfbQ (ECDH1ME8569_2227).
* L-Leucine <=> 4-Methyl-2-oxopentanoate. L-Leucine + 2-Oxoglutarate <=> 4-Methyl-2-oxopentanoate + L-Glutamate (R01090, EC 2.6.1.42). Catalysed by branched-chain amino acid aminotransferase: ilvE.

Modules complete in this genome:
* Valine/isoleucine biosynthesis, pyruvate => valine / 2-oxobutanoate => isoleucine (M00019)
* Isoleucine biosynthesis, threonine => 2-oxobutanoate => isoleucine (M00570)
* Leucine biosynthesis, 2-oxoisovalerate => 2-oxoisocaproate (M00432)
